Cardiolipin Biosynthesis CL(18:1(9Z)/18:1(9Z)/20:2(11Z,14Z)/22:5(7Z,10Z,13Z,16Z,19Z)) (SMP0292120)

Organism: Mus musculus
Category: Metabolite Pathway / Metabolic

Reactions among these elements:
1. Dihydroxyacetone phosphate + NADH => Glycerol 3-phosphate + NAD; catalysed by Glycerol-3-phosphate dehydrogenase [NAD(+)], cytoplasmic (Gpd1)
2. Oleoyl-CoA + Glycerol 3-phosphate => Coenzyme A + LysoPA(18:1(9Z)/0:0); catalysed by Glycerol-3-phosphate acyltransferase (Gpam), glycerol-3-phosphate acyltransferase
3. LysoPA(18:1(9Z)/0:0) + Oleoyl-CoA => PA(18:1(9Z)/18:1(9Z)) + Coenzyme A; catalysed by 1-Acyl-sn-glycerol-3-phosphate acyltransferase epsilon (Agpat5)
4. Cytidine triphosphate + PA(18:1(9Z)/18:1(9Z)) => Pyrophosphate + CDP-DG(18:1(9Z)/18:1(9Z)); catalysed by Phosphatidate cytidylyltransferase 2 (Cds2)
5. CDP-DG(18:1(9Z)/18:1(9Z)) + Glycerol 3-phosphate => PGP(18:1(9Z)/18:1(9Z)) + Cytidine monophosphate; catalysed by CDP-diacylglycerol--glycerol-3-phosphate 3-phosphatidyltransferase, mitochondrial (Pgs1)

Proteins:
Glycerol-3-phosphate dehydrogenase [NAD(+)], cytoplasmic (Gpd1, P13707); Glycerol-3-phosphate dehydrogenase [NAD(+)], cytoplasmic (Gpd1, Q5DTS5); 1-Acyl-sn-glycerol-3-phosphate acyltransferase epsilon (Agpat5, Q9D1E8); 1-acyl-sn-glycerol-3-phosphate acyltransferase epsilon (Agpat5, Q8CGN6); Phosphatidate cytidylyltransferase 2 (Cds2, Q99L43); Phosphatidate cytidylyltransferase 2 (Cds2, Q6NSU1); CDP-diacylglycerol--glycerol-3-phosphate 3-phosphatidyltransferase, mitochondrial (Pgs1, Q8BHF7); CDP-diacylglycerol--glycerol-3-phosphate 3-phosphatidyltransferase, mitochondrial (Pgs1, Q8R4R7); Phosphatidylglycerophosphatase and protein-tyrosine phosphatase 1 (Ptpmt1, Q66GT5); Phosphatidylglycerophosphatase and protein-tyrosine phosphatase 1 (Ptpmt1, Q9D622); Glycerol-3-phosphate acyltransferase; Cardiolipin synthase

Genes in the diagram:
Gpam, Crls1

Metabolites:
CDP-DG(18:1(9Z)/18:1(9Z)); Coenzyme A; Cytidine monophosphate; Cytidine triphosphate; Dihydroxyacetone phosphate; Glycerol 3-phosphate; Hydrogen Ion; LysoPA(18:1(9Z)/0:0); NAD; NADH; Oleoyl-CoA; PA(18:1(9Z)/18:1(9Z)); PG(16:0/16:0); PGP(18:1(9Z)/18:1(9Z)); Phosphate; Pyrophosphate; Water

Description:
Cardiolipin (CL) is an important component of the inner mitochondrial membrane where it constitutes about 20% of the total lipid composition. It is essential for the optimal function of numerous enzymes that are involved in mitochondrial energy metabolism (Wikipedia). Cardiolipin biosynthesis occurs mainly in the mitochondria, but there also exists an alternative synthesis route for CDP-diacylglycerol that takes place in the endoplasmic reticulum. This second route may supplement this pathway. All membrane-localized enzymes are coloured dark green in the image. First, dihydroxyacetone phosphate (or glycerone phosphate) from glycolysis is used by the cytosolic enzyme glycerol-3-phosphate dehydrogenase [NAD(+)] to synthesize sn-glycerol 3-phosphate. Second, the mitochondrial outer membrane enzyme glycerol-3-phosphate acyltransferase esterifies an acyl-group to the sn-1 position of sn-glycerol 3-phosphate to form 1-acyl-sn-glycerol 3-phosphate (lysophosphatidic acid or LPA). Third, the enzyme 1-acyl-sn-glycerol-3-phosphate acyltransferase converts LPA into phosphatidic acid (PA or 1,2-diacyl-sn-glycerol 3-phosphate) by esterifying an acyl-group to the sn-2 position of the glycerol backbone. PA is then transferred to the inner mitochondrial membrane to continue cardiolipin synthesis. Fourth, magnesium-dependent phosphatidate cytidylyltransferase catalyzes the conversion of PA into CDP-diacylglycerol. Fifth, CDP-diacylglycerol--glycerol-3-phosphate 3-phosphatidyltransferase synthesizes phosphatidylglycerophosphate (PGP). Sixth, phosphatidylglycerophosphatase and protein-tyrosine phosphatase dephosphorylates PGP to form phosphatidylglycerol (PG). Last, cardiolipin synthase catalyzes the synthesis of cardiolipin by transferring a phosphatidyl group from a second CDP-diacylglycerol to PG. It requires a divalent metal cation cofactor.

References:
PMID 3027100, PMID 3755721, PMID 3015943, PMID 1721057, PMID 16682971, PMID 16141072